Butanoate metabolism in Alistipes putredinis DSM 17216
Subsystem of . (ModelSEED/MicrobiomeNotebooks), a genome-scale metabolic model of Alistipes putredinis DSM 17216. It holds 7 reactions and 8 genes.
The model file names no subsystems; reactions are grouped by the subsystem or pathway that their identifiers have in BiGG, VMH, KEGG or MetaCyc, so a group may be only a fragment of its pathway.

- NADH + H+ + Butanal → NAD + n-Butanol in the cytosol. rxn02527 (EC 1.1.1.-), encoded by MDNHKG_03595.
- ATP + CoA + Acetoacetate → PPi + AMP + H+ + Acetoacetyl-CoA in the cytosol. Acetoacetate:CoA ligase (AMP-forming) (EC 6.2.1.16), encoded by MDNHKG_03790 or MDNHKG_07320 or MDNHKG_09785.
- Phosphate + Butyryl-CoA → CoA + Butanoylphosphate in the cytosol. butanoyl-CoA:phosphate butanoyltransferase (EC 2.3.1.19), encoded by MDNHKG_05570.
- ADP + Butanoylphosphate → ATP + Butyrate in the cytosol. ATP:butanoate 1-phosphotransferase (EC 2.7.2.7), encoded by MDNHKG_05565.
- Acetate + Butyryl-CoA → Acetyl-CoA + Butyrate in the cytosol. Butanoyl-CoA:acetate CoA-transferase (EC 2.8.3.8), encoded by MDNHKG_09880 or MDNHKG_09925.
- Acetyl-CoA + H+ + 2-Hydroxyglutarate → Acetate + 2-Hydroxyglutaryl-CoA in the cytosol. (E)-Glutaconate CoA-transferase (EC 2.8.3.12), no gene assigned.
- 2-Hydroxyglutaryl-CoA → Glutaconyl-1-CoA + H2O in the cytosol. rxn02768 (EC 4.2.1.-, 4.2.1.167), no gene assigned.